One subsystem of filtered-Reactions.tbl (DriesClose/Validation-PaRMMoSaHN), a genome-scale metabolic model of an organism or community that the file does not name: 24 reactions and 3 genes.

- CoA + 3-Oxoadipyl-CoA -> Acetyl-CoA + Succinyl-CoA in the cytosol. Succinyl-CoA:acetyl-CoA C-acyltransferase (EC 2.3.1.9, 2.3.1.16), encoded by BCPNCO_14705 or BCPNCO_19510.
- Acetyl-CoA + Propionyl-CoA <-> CoA + 2-Methylacetoacetyl-CoA in the cytosol. acetyl-CoA:propanoyl-CoA 2-C-acetyltransferase (EC 2.3.1.9, 2.3.1.16), encoded by BCPNCO_14705 or BCPNCO_19510.
- Acetyl-CoA + Butyryl-CoA <-> CoA + 3-Oxohexanoyl-CoA in the cytosol. butanoyl-CoA:acetyl-CoA C-butanoyltransferase (EC 2.3.1.9, 2.3.1.16), encoded by BCPNCO_14705 or BCPNCO_19510.
- Acetyl-CoA + Octanoyl-CoA <-> CoA + 3-Oxodecanoyl-CoA in the cytosol. Octanoyl-CoA:acetyl-CoA C-acyltransferase (EC 2.3.1.9, 2.3.1.16), encoded by BCPNCO_14705 or BCPNCO_19510.
- Acetyl-CoA + Myristoyl-CoA <-> CoA + 3-Oxopalmitoyl-CoA in the cytosol. myristoyl-CoA:acetylCoA C-myristoyltransferase (EC 2.3.1.9, 2.3.1.16), encoded by BCPNCO_14705 or BCPNCO_19510.
- Acetyl-CoA + Decanoyl-CoA <-> CoA + 3-Oxododecanoyl-CoA in the cytosol. Decanoyl-CoA:acetyl-CoA C-acyltransferase (EC 2.3.1.9, 2.3.1.16), encoded by BCPNCO_14705 or BCPNCO_19510.
- Acetyl-CoA + Hexanoyl-CoA <-> CoA + 3-Oxooctanoyl-CoA in the cytosol. Hexanoyl-CoA:acetyl-CoA C-acyltransferase (EC 2.3.1.9, 2.3.1.16), encoded by BCPNCO_14705 or BCPNCO_19510.
- CoA + Benzoyl acetyl-CoA <-> H+ + Acetyl-CoA + Benzoyl-CoA in the cytosol. rxn03796 (EC 2.3.1.9, 2.3.1.16), encoded by BCPNCO_14705 or BCPNCO_19510.
- Acetyl-CoA + Acyl-CoA <-> CoA + 3-Oxoacyl-CoA in the cytosol. Acyl-CoA:acetyl-CoA C-acyltransferase (EC 2.3.1.9, 2.3.1.16), encoded by BCPNCO_14705 or BCPNCO_19510.
- Acetyl-CoA + Lauroyl-CoA <-> CoA + 3-Oxotetradecanoyl-CoA in the cytosol. Lauroyl-CoA:acetyl-CoA C-acyltransferase (EC 2.3.1.9, 2.3.1.16), encoded by BCPNCO_14705 or BCPNCO_19510.
- Acetyl-CoA + OPC6-CoA <-> CoA + 3-Oxo-OPC8-CoA in the cytosol. rxn07681 (EC 2.3.1.9, 2.3.1.16), encoded by BCPNCO_14705 or BCPNCO_19510.
- Acetyl-CoA + OPC4-CoA <-> CoA + 3-Oxo-OPC6-CoA in the cytosol. rxn07685 (EC 2.3.1.9, 2.3.1.16), encoded by BCPNCO_14705 or BCPNCO_19510.
- Acetyl-CoA + (+)-7-Isojasmonic acid CoA <-> CoA + 3-Oxo-OPC4-CoA in the cytosol. rxn07689 (EC 2.3.1.9, 2.3.1.16), encoded by BCPNCO_14705 or BCPNCO_19510.
- Acetyl-CoA + (4Z,7Z,10Z,13Z,16Z,19Z)-Docosahexaenoyl-CoA <-> CoA + (6Z,9Z,12Z,15Z,18Z,21Z)-3-Oxotetracosahexa-6,9,12,15,18,21-enoyl-CoA in the cytosol. rxn07727 (EC 2.3.1.9, 2.3.1.16), encoded by BCPNCO_14705 or BCPNCO_19510.
- Acetyl-CoA + (4Z,7Z,10Z,13Z,16Z)-Docosapentaenoyl-CoA <-> CoA + (6Z,9Z,12Z,15Z,18Z)-3-Oxotetracosapenta-6,9,12,15,18-enoyl-CoA in the cytosol. rxn07743 (EC 2.3.1.9, 2.3.1.16), encoded by BCPNCO_14705 or BCPNCO_19510.
- CoA + 7-Methyl-3-oxo-6-octenoyl-CoA <-> Acetyl-CoA + 5-Methylhex-4-enoyl-CoA in the cytosol. 7-methyl-3-oxo-6-octenoyl-CoA:acetyl-CoA C-acyltransferase (EC 2.3.1.9, 2.3.1.16), encoded by BCPNCO_14705 or BCPNCO_19510.
- CoA + 5-Methyl-3-oxo-4-hexenoyl-CoA <-> H+ + Acetyl-CoA + Dimethylacryloyl-CoA in the cytosol. 3-methylcrotonyl-CoA:acetyl-CoA C-acyltransferase (EC 2.3.1.9, 2.3.1.16), encoded by BCPNCO_14705 or BCPNCO_19510.
- CoA + 3alpha,7alpha-Dihydroxy-5beta-24-oxocholestanoyl-CoA -> Propionyl-CoA + Chenodeoxyglycocholoyl-CoA in the cytosol. acetyl-CoA C-acyltransferase, putative / 3-ketoacyl-CoA thiolase, putative (EC 2.3.1.9, 2.3.1.16), encoded by BCPNCO_14705 or BCPNCO_19510.
- CoA + 3-Oxostearoyl-CoA -> H+ + Acetyl-CoA + Palmitoyl-CoA in the cytosol. 3-ketoacyl-CoA thiolase (EC 2.3.1.9, 2.3.1.16), encoded by BCPNCO_14705 or BCPNCO_19510.
- O2 + Palmitoyl-CoA -> H2O2 + (2E)-Hexadecenoyl-CoA in the cytosol. acyl-CoA oxidase (hexadecanoyl-CoA), peroxisomal (EC 1.3.3.6), encoded by BCPNCO_18270.
- H+ + O2 + strcoa -> H2O2 + (2E)-Octadecenoyl-CoA in the cytosol. acyl-CoA oxidase (octadecanoyl-CoA), peroxisomal (EC 1.3.3.6), encoded by BCPNCO_18270.
- O2 + Myristoyl-CoA -> H2O2 + (2E)-Tetradecenoyl-CoA in the cytosol. acyl-CoA oxidase (EC 1.3.3.6), encoded by BCPNCO_18270.
- O2 + Lauroyl-CoA -> H2O2 + (2E)-Dodecenoyl-CoA in the cytosol. acyl-CoA oxidase (dodecanoyl-CoA), peroxisomal (EC 1.3.3.6), encoded by BCPNCO_18270.
- O2 + Decanoyl-CoA -> H2O2 + (2E)-Decenoyl-CoA in the cytosol. acyl-CoA oxidase (decanoyl-CoA), peroxisomal (EC 1.3.3.6), encoded by BCPNCO_18270.

Subsystem: 10-trans-heptadecenoyl-CoA degradation (reductase-dependent, yeast)